# Cardiolipin Biosynthesis CL(22:5(7Z,10Z,13Z,16Z,19Z)/18:1(11Z)/22:5(7Z,10Z,13Z,16Z,19Z)/18:2(9Z,12Z)) (SMP0030081, PW030959)

Organism: Homo sapiens
Category: Metabolic

## Steps
1. NADH + Dihydroxyacetone phosphate + Hydrogen Ion => NAD + Glycerol 3-phosphate; catalyst: Glycerol-3-phosphate dehydrogenase [NAD(+)], cytoplasmic (GPD1)
2. Clupanodonoyl-CoA + Glycerol 3-phosphate => Coenzyme A + LPA(22:5(7Z,10Z,13Z,16Z,19Z)/0:0); catalyst: Glycerol-3-phosphate acyltransferase 1, mitochondrial (GPAM)
3. LPA(22:5(7Z,10Z,13Z,16Z,19Z)/0:0) + cis-Vaccenoyl-CoA => Coenzyme A + PA(22:5(7Z,10Z,13Z,16Z,19Z)/18:1(11Z)); catalyst: 1-acyl-sn-glycerol-3-phosphate acyltransferase epsilon (AGPAT5)
4. Cytidine triphosphate + PA(22:5(7Z,10Z,13Z,16Z,19Z)/18:1(11Z)) => CDP-DG(22:5(7Z,10Z,13Z,16Z,19Z)/18:1(11Z)) + Pyrophosphate; catalyst: Phosphatidate cytidylyltransferase 2 (CDS2); EC 2.7.7.41
5. CDP-DG(22:5(7Z,10Z,13Z,16Z,19Z)/18:1(11Z)) + Glycerol 3-phosphate => Cytidine monophosphate + PGP(22:5(7Z,10Z,13Z,16Z,19Z)/18:1(11Z)); catalyst: CDP-diacylglycerol--glycerol-3-phosphate 3-phosphatidyltransferase, mitochondrial (PGS1); EC 2.7.8.5
6. PGP(22:5(7Z,10Z,13Z,16Z,19Z)/18:1(11Z)) + Water => PG(22:5(7Z,10Z,13Z,16Z,19Z)/18:1(11Z)) + Phosphate; catalyst: Phosphatidylglycerophosphatase and protein-tyrosine phosphatase 1 (PTPMT1)
7. CDP-DG(22:5(7Z,10Z,13Z,16Z,19Z)/18:2(9Z,12Z)) + PG(22:5(7Z,10Z,13Z,16Z,19Z)/18:1(11Z)) => Cytidine monophosphate + CL(22:5(7Z,10Z,13Z,16Z,19Z)/18:1(11Z)/22:5(7Z,10Z,13Z,16Z,19Z)/18:2(9Z,12Z)); catalyst: Cardiolipin synthase (CRLS1)

## Linked pathways
Glycolysis via Dihydroxyacetone phosphate

## Proteins
Phosphatidate cytidylyltransferase 2 (CDS2, O95674); Cardiolipin synthase (CRLS1, Q9UJA2); CDP-diacylglycerol--glycerol-3-phosphate 3-phosphatidyltransferase, mitochondrial (PGS1, Q32NB8); Glycerol-3-phosphate acyltransferase 1, mitochondrial (GPAM, Q9HCL2); Glycerol-3-phosphate dehydrogenase [NAD(+)], cytoplasmic (GPD1, P21695); Phosphatidylglycerophosphatase and protein-tyrosine phosphatase 1 (PTPMT1, Q8WUK0); 1-acyl-sn-glycerol-3-phosphate acyltransferase epsilon (AGPAT5, Q9NUQ2)

## Metabolites
CDP-DG(22:5(7Z,10Z,13Z,16Z,19Z)/18:1(11Z)); CDP-DG(22:5(7Z,10Z,13Z,16Z,19Z)/18:2(9Z,12Z)); CL(22:5(7Z,10Z,13Z,16Z,19Z)/18:1(11Z)/22:5(7Z,10Z,13Z,16Z,19Z)/18:2(9Z,12Z)); Clupanodonoyl-CoA; Coenzyme A; Cytidine monophosphate; Cytidine triphosphate; Dihydroxyacetone phosphate; Glycerol 3-phosphate; Hydrogen Ion; LPA(22:5(7Z,10Z,13Z,16Z,19Z)/0:0); NAD; NADH; PA(22:5(7Z,10Z,13Z,16Z,19Z)/18:1(11Z)); PG(22:5(7Z,10Z,13Z,16Z,19Z)/18:1(11Z)); PGP(22:5(7Z,10Z,13Z,16Z,19Z)/18:1(11Z)); Phosphate; Pyrophosphate; Water; cis-Vaccenoyl-CoA

## Description
Cardiolipin (CL) is an important component of the inner mitochondrial membrane where it constitutes about 20% of the total lipid composition. It is essential for the optimal function of numerous enzymes that are involved in mitochondrial energy metabolism. (Wikipedia) Cardiolipin biosynthesis occurs mainly in the mitochondria, but there also exists an alternative synthesis route for CDP-diacylglycerol that takes place in the endoplasmic reticulum. This second route may supplement this pathway. All membrane-localized enzymes are coloured dark green in the image. First, dihydroxyacetone phosphate (or glycerone phosphate) from glycolysis is used by the cytosolic enzyme glycerol-3-phosphate dehydrogenase [NAD(+)] to synthesize sn-glycerol 3-phosphate. Second, the mitochondrial outer membrane enzyme glycerol-3-phosphate acyltransferase esterifies an acyl-group to the sn-1 position of sn-glycerol 3-phosphate to form 1-acyl-sn-glycerol 3-phosphate (lysophosphatidic acid or LPA). Third, the enzyme 1-acyl-sn-glycerol-3-phosphate acyltransferase converts LPA into phosphatidic acid (PA or 1,2-diacyl-sn-glycerol 3-phosphate) by esterifying an acyl-group to the sn-2 position of the glycerol backbone. PA is then transferred to the inner mitochondrial membrane to continue cardiolipin synthesis. Fourth, magnesium-dependent phosphatidate cytidylyltransferase catalyzes the conversion of PA into CDP-diacylglycerol. Fifth, CDP-diacylglycerol--glycerol-3-phosphate 3-phosphatidyltransferase synthesizes phosphatidylglycerophosphate (PGP). Sixth, phosphatidylglycerophosphatase and protein-tyrosine phosphatase dephosphorylates PGP to form phosphatidylglycerol (PG). Last, cardiolipin synthase catalyzes the synthesis of cardiolipin by transferring a phosphatidyl group from a second CDP-diacylglycerol to PG. It requires a divalent metal cation cofactor.

## References
PMID 16678169, PMID 21173190, PMID 22409430, PMID 18238778, PMID 16460752, PMID 24549054, PMID 7772607, PMID 14702039, PMID 17974005